Organism: Bos taurus
Category: Metabolite Pathway / Metabolic
Propagated by homology from SMP0025715

Reactions:
1. NADH + Dihydroxyacetone phosphate + Hydrogen Ion => NAD + Glycerol 3-phosphate; catalyst: Glycerol-3-phosphate dehydrogenase [NAD(+)], cytoplasmic (GPD1)
2. alpha-Linolenoyl-CoA + Glycerol 3-phosphate => Coenzyme A + LPA(18:3(9Z,12Z,15Z)/0:0); catalyst: Dihydroxyacetone phosphate acyltransferase (GNPAT)
3. Transport: LPA(18:3(9Z,12Z,15Z)/0:0) [Mitochondrial Outer Membrane] => LPA(18:3(9Z,12Z,15Z)/0:0) [Endoplasmic Reticulum Membrane]
4. Arachidonyl-CoA + LPA(18:3(9Z,12Z,15Z)/0:0) => Coenzyme A + PA(18:3(9Z,12Z,15Z)/20:4(5Z,8Z,11Z,14Z)); catalyst: 1-acyl-sn-glycerol-3-phosphate acyltransferase alpha (AGPAT1)
5. Water + PA(18:3(9Z,12Z,15Z)/20:4(5Z,8Z,11Z,14Z)) => DG(18:3(9Z,12Z,15Z)/20:4(5Z,8Z,11Z,14Z)/0:0) + Phosphate; catalyst: Lipin 1 (LPIN1)
6. DG(18:3(9Z,12Z,15Z)/20:4(5Z,8Z,11Z,14Z)/0:0) + Eicosatetraenoyl-CoA => Coenzyme A + TG(18:3(9Z,12Z,15Z)/20:4(5Z,8Z,11Z,14Z)/20:4(8Z,11Z,14Z,17Z)); catalyst: Diacylglycerol O-acyltransferase 1 (DGAT1)

Linked pathways:
Glycolysis via Dihydroxyacetone phosphate

Proteins:
Glycerol-3-phosphate dehydrogenase [NAD(+)], cytoplasmic (GPD1, Q5EA88); Dihydroxyacetone phosphate acyltransferase (GNPAT, A4IF87); Lipin 1 (LPIN1, E1BPE8); Diacylglycerol O-acyltransferase 1 (DGAT1, Q8MK44); 1-acyl-sn-glycerol-3-phosphate acyltransferase alpha (AGPAT1, Q95JH2)

Metabolites:
Arachidonyl-CoA; Coenzyme A; DG(18:3(9Z,12Z,15Z)/20:4(5Z,8Z,11Z,14Z)/0:0); Dihydroxyacetone phosphate; Eicosatetraenoyl-CoA; Glycerol 3-phosphate; Hydrogen Ion; LPA(18:3(9Z,12Z,15Z)/0:0); NAD; NADH; PA(18:3(9Z,12Z,15Z)/20:4(5Z,8Z,11Z,14Z)); Phosphate; TG(18:3(9Z,12Z,15Z)/20:4(5Z,8Z,11Z,14Z)/20:4(8Z,11Z,14Z,17Z)); Water; alpha-Linolenoyl-CoA

Description:
A triglyceride (TG, triacylglycerol, TAG, or triacylglyceride) is an ester derived from glycerol and three fatty acids. Triglycerides are the main constituents of body fat in humans and other animals, as well as vegetable fat. They are also present in the blood to enable the bidirectional transference of adipose fat and blood glucose from the liver, and are a major component of human skin oils (Wikipedia). De novo biosynthesis of triglycerides is also known as the phosphatidic acid pathway, and it is mainly associated with the liver and adipose tissue. All membrane-localized enzymes are coloured dark green in the image. First, dihydroxyacetone phosphate (or glycerone phosphate) from glycolysis is used by the cytosolic enzyme glycerol-3-phosphate dehydrogenase [NAD(+)] to synthesize sn-glycerol 3-phosphate. Second, the mitochondrial outer membrane enzyme glycerol-3-phosphate acyltransferase esterifies an acyl-group to the sn-1 position of sn-glycerol 3-phosphate to form 1-acyl-sn-glycerol 3-phosphate (lysophosphatidic acid or LPA). The next three steps are localized to the endoplasmic reticulum membrane. The enzyme 1-acyl-sn-glycerol-3-phosphate acyltransferase converts LPA into phosphatidic acid (1,2-diacyl-sn-glycerol 3-phosphate) by esterifying an acyl-group to the sn-2 position of the glycerol backbone. Next, magnesium-dependent phosphatidate phosphatase catalyzes the conversion of phosphatidic acid into diacylglycerol. Last, the enzyme diacylglycerol O-acyltransferase synthesizes triacylglycerol from diacylglycerol and a fatty acyl-CoA.

References:
PMID 8944226, PMID 16305752, PMID 11860120, PMID 19393038, PMID 11827942, PMID 12077321

Pathway: De Novo Triacylglycerol Biosynthesis TG(18:3(9Z,12Z,15Z)/20:4(5Z,8Z,11Z,14Z)/20:4(8Z,11Z,14Z,17Z)) (SMP0075934, PW076950)